One subsystem of model_Tgondii_diamond (BioSystemsUM/merlinv4_paper), a genome-scale metabolic model of Toxoplasma gondii ME49: 127 reactions and 1 gene.

1. Aldoifosfamide <=> Isophosphoramide mustard + Acrolein
   Aldoifosfamide ⇌ Acrolein + Isophosphoramide mustard  (inside)

2. Aldophosphamide <=> Phosphoramide mustard + Acrolein
   Aldophosphamide ⇌ Acrolein + Phosphoramide mustard  (inside)

3. 2-Aminobut-2-enoate + H2O <=> 2-Oxobutanoate + Ammonia
   H2O + 2-Aminobut-2-enoate ⇌ 2-Oxobutanoate + Ammonia  (inside)

4. 2-Iminobutanoate + H2O <=> 2-Oxobutanoate + Ammonia, EC 3.5.99.10, 4.3.1.19
   H2O + 2-Iminobutanoate ⇌ 2-Oxobutanoate + Ammonia  (inside)

5. 7-(Dihydroxymethyl)bacteriochlorophyllide c <=> Bacteriochlorophyllide e + H2O, EC 1.17.98.2
   7-(Dihydroxymethyl)bacteriochlorophyllide c ⇌ H2O + Bacteriochlorophyllide e  (inside)

6. (9Z,15Z)-(13S)-12,13-Epoxyoctadeca-9,11,15-trienoic acid + H2O <=> 9-Hydroxy-12-oxo-10(E),15(Z)-octadecadienoic acid
   H2O + (9Z,15Z)-(13S)-12,13-Epoxyoctadeca-9,11,15-trienoic acid ⇌ 9-Hydroxy-12-oxo-10(E),15(Z)-octadecadienoic acid  (inside)

7. 6alpha-Hydroxygermacra-1(10),4,11(13)-trien-12-oate <=> Costunolide + H2O, EC 1.14.14.150
   6alpha-Hydroxygermacra-1(10),4,11(13)-trien-12-oate ⇌ H2O + Costunolide  (inside)

8. 5-Oxo-1,2-campholide <=> [(1R)-2,2,3-Trimethyl-5-oxocyclopent-3-enyl]acetate
   5-Oxo-1,2-campholide ⇌ [(1R)-2,2,3-Trimethyl-5-oxocyclopent-3-enyl]acetate  (inside)

9. Abieta-7,13-dien-18,18-diol <=> Abietal + H2O, EC 1.14.14.145
   Abieta-7,13-dien-18,18-diol ⇌ H2O + Abietal  (inside)

10. Tetrangomycin <=> Tetrangulol + H2O
   Tetrangomycin ⇌ H2O + Tetrangulol  (inside)

11. 6alpha,8beta-Dihydroxygermacra-1(10),4,11(13)-trien-12-oate <=> Eupatolide + H2O, EC 1.14.14.169
   6alpha,8beta-Dihydroxygermacra-1(10),4,11(13)-trien-12-oate ⇌ H2O + Eupatolide  (inside)

12. 2,4,5-Trichloro-2,5-cyclohexadiene-1-ol <=> 2,5-Dichlorophenol + Hydrochloric acid
   2,4,5-Trichloro-2,5-cyclohexadiene-1-ol ⇌ 2,5-Dichlorophenol + Hydrochloric acid  (inside)

13. 2,4-Dichloro-2,5-dihydro-5-oxofuran-2-acetate <=> cis-2-Chloro-4-carboxymethylenebut-2-en-1,4-olide + Hydrochloric acid
   2,4-Dichloro-2,5-dihydro-5-oxofuran-2-acetate ⇌ cis-2-Chloro-4-carboxymethylenebut-2-en-1,4-olide + Hydrochloric acid  (inside)

14. 2-Chloro-2,5-dihydro-5-oxofuran-2-acetate <=> cis-4-Carboxymethylenebut-2-en-4-olide + Hydrochloric acid
   2-Chloro-2,5-dihydro-5-oxofuran-2-acetate ⇌ cis-4-Carboxymethylenebut-2-en-4-olide + Hydrochloric acid  (inside)

15. 1,2,4-Trichlorobenzene + Hydrochloric acid <=> 1,3,4,6-Tetrachloro-1,4-cyclohexadiene
   Hydrochloric acid + 1,2,4-Trichlorobenzene ⇌ 1,3,4,6-Tetrachloro-1,4-cyclohexadiene  (inside)

16. 5-(N-Methyl-4,5-dihydro-1H-pyrrol-2-yl)pyridin-2-ol + H2O <=> 6-Hydroxypseudooxynicotine, EC 1.5.3.5, 1.5.3.6
   H2O + 5-(N-Methyl-4,5-dihydro-1H-pyrrol-2-yl)pyridin-2-ol ⇌ 6-Hydroxypseudooxynicotine  (inside)

17. Ammonia + HCO3- <=> Carbamate + H2O, EC 2.7.2.2
   Ammonia + HCO3- ⇌ H2O + Carbamate  (inside)

18. Carbamate <=> Ammonia + CO2, EC 4.2.1.104, 3.5.1.110
   Carbamate ⇌ Ammonia + CO2  (inside)

19. Deacetylisoipecoside <=> Demethylisoalangiside
   Deacetylisoipecoside ⇌ Demethylisoalangiside  (inside)

20. 6-Hydroxyprotopine <=> Dihydrosanguinarine + 2 H2O
   6-Hydroxyprotopine ⇌ 2 H2O + Dihydrosanguinarine  (inside)

21. 8alpha-Hydroxygermacra-1(10),4,11(13)-trien-12-oate <=> 8-epi-Inunolide + H2O, EC 1.14.14.170
   8alpha-Hydroxygermacra-1(10),4,11(13)-trien-12-oate ⇌ 8-epi-Inunolide + H2O  (inside)

22. 4-Carboxy-2-hydroxy-6-methoxy-6-oxohexa-2,4-dienoate <=> 2-Pyrone-4,6-dicarboxylate + Methanol
   4-Carboxy-2-hydroxy-6-methoxy-6-oxohexa-2,4-dienoate ⇌ 2-Pyrone-4,6-dicarboxylate + Methanol  (inside)

23. 2,4-Dihydroxycinnamoyl-CoA <=> Umbelliferone + CoA
   2,4-Dihydroxycinnamoyl-CoA ⇌ Umbelliferone + CoA  (inside)

24. Dehydroalanine <=> 2-Iminopropanoate, EC 4.3.1.17
   Dehydroalanine ⇌ 2-Iminopropanoate  (inside)

25. 2-Iminopropanoate + H2O <=> Pyruvate + Ammonia, EC 3.5.99.10, 4.3.1.17
   H2O + 2-Iminopropanoate ⇌ Ammonia + Pyruvate  (inside)

26. Dehydroalanine + H2O <=> Pyruvate + Ammonia
   H2O + Dehydroalanine ⇌ Ammonia + Pyruvate  (inside)

27. (S)-2,3,4,5-Tetrahydropyridine-2-carboxylate + H2O <=> L-2-Aminoadipate 6-semialdehyde, EC 1.2.1.31, 1.4.1.18
   H2O + (S)-2,3,4,5-Tetrahydropyridine-2-carboxylate ⇌ L-2-Aminoadipate 6-semialdehyde  (inside)

28. (2R,3R)-3-Methylglutamyl-5-semialdehyde-N6-lysine <=> L-Pyrrolysine + H2O
   (2R,3R)-3-Methylglutamyl-5-semialdehyde-N6-lysine ⇌ H2O + L-Pyrrolysine  (inside)

29. (1R,2S)-Naphthalene 1,2-oxide <=> 1-Naphthol
   (1R,2S)-Naphthalene 1,2-oxide ⇌ 1-Naphthol  (inside)

30. (1S,2R)-Naphthalene 1,2-oxide <=> 1-Naphthol
   (1S,2R)-Naphthalene 1,2-oxide ⇌ 1-Naphthol  (inside)

31. 5-Hydroxyisourate + H+ + H2O <=> (R)(-)-Allantoin + CO2
   H2O + H+ + 5-Hydroxyisourate ⇌ (R)(-)-Allantoin + CO2  (inside)

32. (E)-Phenylacetaldoxime <=> (Z)-Phenylacetaldehyde oxime, EC 1.14.14.44
   (E)-Phenylacetaldoxime ⇌ (Z)-Phenylacetaldehyde oxime  (inside)

33. Dopamine quinone <=> 2-Descarboxy-cyclo-dopa
   Dopamine quinone ⇌ 2-Descarboxy-cyclo-dopa  (inside)

34. 2-Descarboxy-cyclo-dopa + Betalamic acid <=> 2-Descarboxy-betanidin + H2O
   Betalamic acid + 2-Descarboxy-cyclo-dopa ⇌ H2O + 2-Descarboxy-betanidin  (inside)

35. C-13(2)-Carboxypyropheophorbide a <=> Pyropheophorbide a + CO2, EC 3.1.1.82
   C-13(2)-Carboxypyropheophorbide a ⇌ Pyropheophorbide a + CO2  (inside)

36. (1R,6R)-1,4,5,5a,6,9-Hexahydrophenazine-1,6-dicarboxylate + Oxygen <=> (1R,10aS)-1,4,10,10a-Tetrahydrophenazine-1-carboxylate + Hydrogen peroxide + CO2
   Oxygen + (1R,6R)-1,4,5,5a,6,9-Hexahydrophenazine-1,6-dicarboxylate ⇌ (1R,10aS)-1,4,10,10a-Tetrahydrophenazine-1-carboxylate + Hydrogen peroxide + CO2  (inside)

37. (1R,10aS)-1,4,10,10a-Tetrahydrophenazine-1-carboxylate <=> (1R)-1,4,5,10-Tetrahydrophenazine-1-carboxylate
   (1R,10aS)-1,4,10,10a-Tetrahydrophenazine-1-carboxylate ⇌ (1R)-1,4,5,10-Tetrahydrophenazine-1-carboxylate  (inside)

38. (1R)-1,4,5,10-Tetrahydrophenazine-1-carboxylate + Oxygen <=> 5,10-Dihydrophenazine + Hydrogen peroxide + CO2
   Oxygen + (1R)-1,4,5,10-Tetrahydrophenazine-1-carboxylate ⇌ 5,10-Dihydrophenazine + Hydrogen peroxide + CO2  (inside)

39. 5,10-Dihydrophenazine + Oxygen <=> Phenazine + Hydrogen peroxide
   Oxygen + 5,10-Dihydrophenazine ⇌ Phenazine + Hydrogen peroxide  (inside)

40. 2-Aminomalonate semialdehyde <=> Aminoacetaldehyde + CO2, EC 1.1.1.276, 1.1.1.387
   2-Aminomalonate semialdehyde ⇌ Aminoacetaldehyde + CO2  (inside)

41. (E)-2-Methylpropanal oxime <=> (Z)-2-Methylpropanal oxime, EC 1.14.14.41
   (E)-2-Methylpropanal oxime ⇌ (Z)-2-Methylpropanal oxime  (inside)

42. Deacetylipecoside <=> Demethylalangiside
   Deacetylipecoside ⇌ Demethylalangiside  (inside)

43. 5-Hydroxyisourate + H+ + H2O <=> (S)-Allantoin + CO2
   H2O + H+ + 5-Hydroxyisourate ⇌ (S)-Allantoin + CO2  (inside)

44. Strictosidine aglycone <=> Dialdehyde
   Strictosidine aglycone ⇌ Dialdehyde  (inside)

45. Dialdehyde + H+ <=> 4,21-Dehydrocorynantheine aldehyde + H2O
   H+ + Dialdehyde ⇌ H2O + 4,21-Dehydrocorynantheine aldehyde  (inside)

46. 4,21-Dehydrocorynantheine aldehyde <=> 4,21-Dehydrogeissoschizine
   4,21-Dehydrocorynantheine aldehyde ⇌ 4,21-Dehydrogeissoschizine  (inside)

47. 4,21-Dehydrogeissoschizine <=> Cathenamine
   4,21-Dehydrogeissoschizine ⇌ Cathenamine  (inside)

48. 1,6,6-Trimethyl-2,7-dioxabicyclo[3.2.2]nonan-3-one <=> 4,5-Dihydro-5,5-dimethyl-4-(3-oxobutyl)furan-2(3H)-one
   1,6,6-Trimethyl-2,7-dioxabicyclo[3.2.2]nonan-3-one ⇌ 4,5-Dihydro-5,5-dimethyl-4-(3-oxobutyl)furan-2(3H)-one  (inside)

49. 1-(Methylnitrosoamino)-4-(3-pyridinyl)-1,4-butanediol <=> 5-(3-Pyridyl)-2-hydroxytetrahydrofuran + N-Nitrosomethanamine
   1-(Methylnitrosoamino)-4-(3-pyridinyl)-1,4-butanediol ⇌ N-Nitrosomethanamine + 5-(3-Pyridyl)-2-hydroxytetrahydrofuran  (inside)

50. 4-Hydroxy-4-(methylnitrosoamino)-1-(3-pyridinyl)-1-butanone <=> 4-Oxo-1-(3-pyridyl)-1-butanone + N-Nitrosomethanamine
   4-Hydroxy-4-(methylnitrosoamino)-1-(3-pyridinyl)-1-butanone ⇌ N-Nitrosomethanamine + 4-Oxo-1-(3-pyridyl)-1-butanone  (inside)

51. 2-Amino-3-oxo-4-phosphonooxybutyrate <=> 3-Amino-2-oxopropyl phosphate + CO2, EC 1.1.1.262
   2-Amino-3-oxo-4-phosphonooxybutyrate ⇌ 3-Amino-2-oxopropyl phosphate + CO2  (inside)

52. (4R)-7-Hydroxy-4-isopropenyl-7-methyl-2-oxo-oxepanone <=> (3R)-3-Isopropenyl-6-oxoheptanoate, EC 1.14.13.105
   (4R)-7-Hydroxy-4-isopropenyl-7-methyl-2-oxo-oxepanone ⇌ (3R)-3-Isopropenyl-6-oxoheptanoate  (inside)

53. (Z)-3-Ureidoacrylate peracid + NADH + H+ <=> Ureidoacrylate + NAD+ + H2O
   H+ + NADH + (Z)-3-Ureidoacrylate peracid ⇌ H2O + NAD+ + Ureidoacrylate  (inside)

54. Chanoclavine-I aldehyde + H+ <=> 6,8-Dimethyl-6,7,8,9-tetradehydroergoline + H2O
   H+ + Chanoclavine-I aldehyde ⇌ H2O + 6,8-Dimethyl-6,7,8,9-tetradehydroergoline  (inside)

55. Aurachin B + H2O <=> 3,4-Dihydroxy-2-methy-4-[(2E,6E)-farnesyl]-3,4-dihydroquinoline 1-oxide, EC 1.1.1.394
   H2O + Aurachin B ⇌ 3,4-Dihydroxy-2-methy-4-[(2E,6E)-farnesyl]-3,4-dihydroquinoline 1-oxide  (inside)

56. L-Hydroxyarginine <=> Guanidine + (S)-1-Pyrroline-5-carboxylate + H2O, EC 1.14.20.7
   L-Hydroxyarginine ⇌ H2O + Guanidine + (S)-1-Pyrroline-5-carboxylate  (inside)

57. 7-O-Acetylsalutaridinol <=> Thebaine + Acetate, EC 4.2.99.24
   7-O-Acetylsalutaridinol ⇌ Acetate + Thebaine  (inside)

58. 2-Aminobut-2-enoate <=> 2-Iminobutanoate, EC 4.3.1.19
   2-Aminobut-2-enoate ⇌ 2-Iminobutanoate  (inside)

59. Aminoacetone + CO2 <=> L-2-Amino-3-oxobutanoic acid, EC 1.1.1.381
   Aminoacetone + CO2 ⇌ L-2-Amino-3-oxobutanoic acid  (inside)

60. (4S)-7-Hydroxy-4-isopropenyl-7-methyl-2-oxo-oxepanone <=> (3S)-3-Isopropenyl-6-oxoheptanoate, EC 1.14.13.105
   (4S)-7-Hydroxy-4-isopropenyl-7-methyl-2-oxo-oxepanone ⇌ (3S)-3-Isopropenyl-6-oxoheptanoate  (inside)

61. (5aS)-5,5a-Dihydrophenazine-1,6-dicarboxylate <=> 5,10-Dihydrophenazine-1,6-dicarboxylate
   (5aS)-5,5a-Dihydrophenazine-1,6-dicarboxylate ⇌ 5,10-Dihydrophenazine-1,6-dicarboxylate  (inside)

62. 5,10-Dihydrophenazine-1,6-dicarboxylate + Oxygen <=> Phenazine-1,6-dicarboxylic acid + Hydrogen peroxide
   Oxygen + 5,10-Dihydrophenazine-1,6-dicarboxylate ⇌ Phenazine-1,6-dicarboxylic acid + Hydrogen peroxide  (inside)

63. 5-Formyl-2-furoate + H2O <=> 5-(Dihydroxymethyl)furan-2-carboxylate, EC 1.1.3.47
   H2O + 5-Formyl-2-furoate ⇌ 5-(Dihydroxymethyl)furan-2-carboxylate  (inside)

64. 2,5-Diaminopyrimidine nucleoside triphosphate <=> 2,5-Diamino-6-(5'-triphosphoryl-3',4'-trihydroxy-2'-oxopentyl)-amino-4-oxopyrimidine, EC 3.5.4.16
   2,5-Diaminopyrimidine nucleoside triphosphate ⇌ 2,5-Diamino-6-(5'-triphosphoryl-3',4'-trihydroxy-2'-oxopentyl)-amino-4-oxopyrimidine  (inside)
   Genes: TGME49_253780

65. 7,8-Dihydroneopterin 3'-triphosphate + H2O <=> 2,5-Diamino-6-(5'-triphosphoryl-3',4'-trihydroxy-2'-oxopentyl)-amino-4-oxopyrimidine, EC 3.5.4.16
   H2O + 7,8-Dihydroneopterin 3'-triphosphate ⇌ 2,5-Diamino-6-(5'-triphosphoryl-3',4'-trihydroxy-2'-oxopentyl)-amino-4-oxopyrimidine  (inside)
   Genes: TGME49_253780

66. S-Sulfinatoglutathione + H2O <=> Glutathione + Sulfite, EC 1.13.11.18
   H2O + S-Sulfinatoglutathione ⇌ Sulfite + Glutathione  (inside)

67. Selenodiglutathione + Glutathione <=> Glutathioselenol + Glutathione disulfide
   Selenodiglutathione + Glutathione ⇌ Glutathione disulfide + Glutathioselenol  (inside)

68. Selenite + 4 Glutathione + 2 H+ <=> Selenodiglutathione + Glutathione disulfide + 3 H2O
   2 H+ + Selenite + 4 Glutathione ⇌ Glutathione disulfide + 3 H2O + Selenodiglutathione  (inside)

69. Indole-3-acetaldoxime N-oxide + Glutathione <=> S-[(E)-N-Hydroxy(indol-3-yl)acetimidoyl]-L-glutathione + H2O, EC 1.14.14.45
   Indole-3-acetaldoxime N-oxide + Glutathione ⇌ H2O + S-[(E)-N-Hydroxy(indol-3-yl)acetimidoyl]-L-glutathione  (inside)

70. Glutathione + Formaldehyde <=> S-(Hydroxymethyl)glutathione, EC 4.4.1.22
   Formaldehyde + Glutathione ⇌ S-(Hydroxymethyl)glutathione  (inside)

71. 1-aci-Nitro-2-phenylethane + Glutathione <=> S-[(Z)-N-Hydroxy(phenyl)acetimidoyl]-L-glutathione + H2O, EC 1.14.14.45
   1-aci-Nitro-2-phenylethane + Glutathione ⇌ H2O + S-[(Z)-N-Hydroxy(phenyl)acetimidoyl]-L-glutathione  (inside)

72. Furan-2,5-dicarbaldehyde + H2O <=> 5-(Dihydroxymethyl)furan-2-carbaldehyde, EC 1.1.3.47
   H2O + Furan-2,5-dicarbaldehyde ⇌ 5-(Dihydroxymethyl)furan-2-carbaldehyde  (inside)

73. 4-Aminobutyraldehyde <=> 1-Pyrroline + H2O, EC 2.6.1.82
   4-Aminobutyraldehyde ⇌ H2O + 1-Pyrroline  (inside)

74. (10aS)-10,10a-Dihydrophenazine-1-carboxylate <=> 5,10-Dihydrophenazine-1-carboxylate
   (10aS)-10,10a-Dihydrophenazine-1-carboxylate ⇌ 5,10-Dihydrophenazine-1-carboxylate  (inside)

75. 5,10-Dihydrophenazine-1-carboxylate + Oxygen <=> Phenazine-1-carboxylate + Hydrogen peroxide
   Oxygen + 5,10-Dihydrophenazine-1-carboxylate ⇌ Phenazine-1-carboxylate + Hydrogen peroxide  (inside)

76. 2 Monodehydroascorbate <=> Dehydroascorbate + Ascorbate, EC 1.11.1.11
   2 Monodehydroascorbate ⇌ Ascorbate + Dehydroascorbate  (inside)

77. Ascorbate <=> L-xylo-Hexulonolactone, EC 1.1.3.8
   Ascorbate ⇌ L-xylo-Hexulonolactone  (inside)

78. Ascorbate + 2 Ferricytochrome c <=> Dehydroascorbate + 2 Ferrocytochrome c + 2 H+, EC 1.3.2.3
   2 Ferricytochrome c + Ascorbate ⇌ 2 H+ + 2 Ferrocytochrome c + Dehydroascorbate  (inside)

79. Nitroxyl + 2 Ferrocytochrome c + Oxygen + H+ <=> Nitrite + 2 Ferricytochrome c + H2O, EC 1.7.3.6
   Oxygen + H+ + 2 Ferrocytochrome c + Nitroxyl ⇌ H2O + 2 Ferricytochrome c + Nitrite  (inside)

80. Trypanothione + Dehydroascorbate <=> Trypanothione disulfide + Ascorbate
   Trypanothione + Dehydroascorbate ⇌ Trypanothione disulfide + Ascorbate  (inside)

81. Trypanothione + Tryparedoxin disulfide <=> Trypanothione disulfide + Tryparedoxin
   Trypanothione + Tryparedoxin disulfide ⇌ Trypanothione disulfide + Tryparedoxin  (inside)

82. L-Dopachrome + 3,4-Dihydroxy-L-phenylalanine <=> 2-Carboxy-2,3-dihydro-5,6-dihydroxyindole + Dopaquinone
   L-Dopachrome + 3,4-Dihydroxy-L-phenylalanine ⇌ 2-Carboxy-2,3-dihydro-5,6-dihydroxyindole + Dopaquinone  (inside)

83. Dopaquinone <=> 2-Carboxy-2,3-dihydro-5,6-dihydroxyindole
   Dopaquinone ⇌ 2-Carboxy-2,3-dihydro-5,6-dihydroxyindole  (inside)

84. 2-Carboxy-2,3-dihydro-5,6-dihydroxyindole + Betalamic acid <=> Betanidin + H2O
   2-Carboxy-2,3-dihydro-5,6-dihydroxyindole + Betalamic acid ⇌ H2O + Betanidin  (inside)

85. Dopaxanthin quinone <=> Betanidin
   Dopaxanthin quinone ⇌ Betanidin  (inside)

86. Liquiritigenin + [Reduced NADPH---hemoprotein reductase] + Oxygen <=> Licodione + [Oxidized NADPH---hemoprotein reductase] + H2O, EC 1.14.14.162
   Oxygen + Liquiritigenin + [Reduced NADPH---hemoprotein reductase] ⇌ H2O + [Oxidized NADPH---hemoprotein reductase] + Licodione  (inside)

87. N-Methylmyosmine + H2O <=> Pseudooxynicotine
   H2O + N-Methylmyosmine ⇌ Pseudooxynicotine  (inside)

88. 6-Hydroxyhexan-6-olide <=> Adipate semialdehyde
   6-Hydroxyhexan-6-olide ⇌ Adipate semialdehyde  (inside)

89. Iminoarginine + H2O <=> 5-Guanidino-2-oxopentanoate + Ammonia, EC 1.4.99.6
   H2O + Iminoarginine ⇌ Ammonia + 5-Guanidino-2-oxopentanoate  (inside)

90. 4-[(Hydroxymethyl)nitrosoamino]-1-(3-pyridinyl)-1-butanone <=> 4-(Nitrosoamino)-1-(3-pyridinyl)-1-butanone + Formaldehyde
   4-[(Hydroxymethyl)nitrosoamino]-1-(3-pyridinyl)-1-butanone ⇌ Formaldehyde + 4-(Nitrosoamino)-1-(3-pyridinyl)-1-butanone  (inside)

91. alpha-[3-[(Hydroxymethyl)nitrosoamino]propyl]-3-pyridinemethanol <=> alpha-[3-(Nitrosoamino)propyl]-3-pyridinemethanol + Formaldehyde
   alpha-[3-[(Hydroxymethyl)nitrosoamino]propyl]-3-pyridinemethanol ⇌ alpha-[3-(Nitrosoamino)propyl]-3-pyridinemethanol + Formaldehyde  (inside)

92. Formaldehyde + Mycothiol <=> S-(Hydroxymethyl)mycothiol
   Formaldehyde + Mycothiol ⇌ S-(Hydroxymethyl)mycothiol  (inside)

93. Hydroxymethylbilane <=> Uroporphyrinogen I + H2O
   Hydroxymethylbilane ⇌ H2O + Uroporphyrinogen I  (inside)

94. (13S,14R)-1,8-Dihydroxy-13-O-acetyl-N-methylcanadine <=> 4'-O-Desmethyl-3-O-acetylpapaveroxine + H+
   (13S,14R)-1,8-Dihydroxy-13-O-acetyl-N-methylcanadine ⇌ H+ + 4'-O-Desmethyl-3-O-acetylpapaveroxine  (inside)

95. Dihydrochanoclavine-I aldehyde + H+ <=> 6,8-Dimethyl-6,7-didehydroergoline + H2O
   H+ + Dihydrochanoclavine-I aldehyde ⇌ H2O + 6,8-Dimethyl-6,7-didehydroergoline  (inside)

96. L-Dopachrome <=> 5,6-Dihydroxyindole + CO2
   L-Dopachrome ⇌ 5,6-Dihydroxyindole + CO2  (inside)

97. Fumiquinazoline C <=> Fumiquinazoline D
   Fumiquinazoline C ⇌ Fumiquinazoline D  (inside)

98. Bathorhodopsin <=> Lumirhodopsin
   Bathorhodopsin ⇌ Lumirhodopsin  (inside)

99. Lumirhodopsin <=> Metarhodopsin
   Lumirhodopsin ⇌ Metarhodopsin  (inside)

100. 6-Hydroxyferuloyl-CoA <=> Scopoletin + CoA
   6-Hydroxyferuloyl-CoA ⇌ Scopoletin + CoA  (inside)

101. 2,6-Dihydroxypseudooxynicotine <=> 2,6-Dihydroxy-N-methylmyosmine + H2O
   2,6-Dihydroxypseudooxynicotine ⇌ H2O + 2,6-Dihydroxy-N-methylmyosmine  (inside)

102. Trichloroethanol <=> Chloral
   Trichloroethanol ⇌ Chloral  (inside)

103. dTDP-2,6-dideoxy-D-glycero-hex-2-enos-4-ulose <=> dTDP-3,4-dioxo-2,6-dideoxy-D-glucose, EC 4.2.1.159
   dTDP-2,6-dideoxy-D-glycero-hex-2-enos-4-ulose ⇌ dTDP-3,4-dioxo-2,6-dideoxy-D-glucose  (inside)

104. [Sulfur-carrier protein]-Gly-NH-CH2-C(O)-S-L-cysteine <=> [Sulfur-carrier protein]-Gly-Gly-L-Cys, EC 3.13.1.6
   [Sulfur-carrier protein]-Gly-NH-CH2-C(O)-S-L-cysteine ⇌ [Sulfur-carrier protein]-Gly-Gly-L-Cys  (inside)

105. 4-Methyl-2-oxopentanoate + CO2 <=> (2S)-2-Isopropyl-3-oxosuccinate, EC 1.1.1.85
   4-Methyl-2-oxopentanoate + CO2 ⇌ (2S)-2-Isopropyl-3-oxosuccinate  (inside)

106. 9alpha-Hydroxyandrosta-1,4-diene-3,17-dione <=> 3-Hydroxy-9,10-secoandrosta-1,3,5(10)-triene-9,17-dione
   9alpha-Hydroxyandrosta-1,4-diene-3,17-dione ⇌ 3-Hydroxy-9,10-secoandrosta-1,3,5(10)-triene-9,17-dione  (inside)

107. 3alpha-Hydroxy-3,5-dihydromonacolin L acid <=> Monacolin L acid + H2O, EC 1.14.14.124
   3alpha-Hydroxy-3,5-dihydromonacolin L acid ⇌ H2O + Monacolin L acid  (inside)

108. 2 2,3,6-Trihydroxypyridine + 2 Oxygen <=> Blue pigment + 2 Hydrogen peroxide
   2 Oxygen + 2 2,3,6-Trihydroxypyridine ⇌ Blue pigment + 2 Hydrogen peroxide  (inside)

109. FMN-N5-oxide + NADH <=> FMN + H2O + NAD+ + H+, EC 1.14.14.22, 1.14.99.46
   FMN-N5-oxide + NADH ⇌ H2O + H+ + NAD+ + FMN  (inside)

110. (1R,2S)-Naphthalene 1,2-oxide <=> 2-Naphthol
   (1R,2S)-Naphthalene 1,2-oxide ⇌ 2-Naphthol  (inside)

111. (1S,2R)-Naphthalene 1,2-oxide <=> 2-Naphthol
   (1S,2R)-Naphthalene 1,2-oxide ⇌ 2-Naphthol  (inside)

112. Papaveroxine <=> Narcotine hemiacetal
   Papaveroxine ⇌ Narcotine hemiacetal  (inside)

113. Epoxypheophorbide a + H2O <=> Red chlorophyll catabolite, EC 1.14.15.17
   Epoxypheophorbide a + H2O ⇌ Red chlorophyll catabolite  (inside)

114. 4'-O-Desmethylpapaveroxine <=> Narcotoline hemiacetal
   4'-O-Desmethylpapaveroxine ⇌ Narcotoline hemiacetal  (inside)

115. 2-Succinylbenzoyl-CoA <=> Spirodilactone + CoA
   2-Succinylbenzoyl-CoA ⇌ Spirodilactone + CoA  (inside)

116. 16-Epivellosimine <=> Vellosimine
   16-Epivellosimine ⇌ Vellosimine  (inside)

117. 1-Carboxybiuret <=> Biuret + CO2
   1-Carboxybiuret ⇌ CO2 + Biuret  (inside)

118. 4,5-seco-Dopa <=> Betalamic acid + H2O
   4,5-seco-Dopa ⇌ H2O + Betalamic acid  (inside)

119. 3-Methoxytyramine + Betalamic acid <=> 3-Methoxytyramine-betaxanthin + H2O
   3-Methoxytyramine + Betalamic acid ⇌ H2O + 3-Methoxytyramine-betaxanthin  (inside)

120. cyclo-Dopa-glucuronylglucoside + Betalamic acid <=> Amaranthin + H2O
   cyclo-Dopa-glucuronylglucoside + Betalamic acid ⇌ H2O + Amaranthin  (inside)

121. 3,4-Dihydroxy-L-phenylalanine + Betalamic acid <=> Dopaxanthin + H2O
   Betalamic acid + 3,4-Dihydroxy-L-phenylalanine ⇌ H2O + Dopaxanthin  (inside)

122. Dopamine + Betalamic acid <=> Miraxanthin-V + H2O
   Dopamine + Betalamic acid ⇌ H2O + Miraxanthin-V  (inside)

123. cyclo-Dopa 5-O-glucoside + Betalamic acid <=> Betanin + H2O
   cyclo-Dopa 5-O-glucoside + Betalamic acid ⇌ H2O + Betanin  (inside)

124. L-Tyrosine + Betalamic acid <=> Portulacaxanthin II + H2O
   L-Tyrosine + Betalamic acid ⇌ H2O + Portulacaxanthin II  (inside)

125. (E)-2-Methylbutanal oxime <=> (Z)-2-Methylbutanal oxime, EC 1.14.14.41
   (E)-2-Methylbutanal oxime ⇌ (Z)-2-Methylbutanal oxime  (inside)

126. 4 4-Hydroxylamino-2,6-dinitrotoluene + Oxygen <=> 2 2,2',6,6'-Tetranitro-4,4'-azoxytoluene + 4 H2O
   Oxygen + 4 4-Hydroxylamino-2,6-dinitrotoluene ⇌ 4 H2O + 2 2,2',6,6'-Tetranitro-4,4'-azoxytoluene  (inside)

127. Iminoglycine + H2O <=> Glyoxylate + Ammonia, EC 1.4.3.19
   H2O + Iminoglycine ⇌ Glyoxylate + Ammonia  (inside)

Subsystem: Spontaneous